TgondiiRH (maureencarey/paradigm): Sphingolipid metabolism
Organism: an organism or community that the file does not name
5 reactions.
The model file names no subsystems; reactions are grouped by the subsystem or pathway that their identifiers have in BiGG, VMH, KEGG or MetaCyc, so a group may be only a fragment of its pathway.

- H+ + Palmitoyl-CoA (n-C16:0CoA) + L_Serine -> 3 Dehydrosphinganine + CO2 + CoA in the cytosol. Serine C palmitoyltransferase (EC 2.3.1.50), no gene assigned. Rhea 14761, 14763; KEGG R01281; MetaNetX MNXR104347.
- 3 Dehydrosphinganine + H+ + NADPH -> NADP+ + Sphinganine in the cytosol. 3 Dehydrosphinganine reductase (EC 1.1.1.102), no gene assigned. Rhea 22643, 22640; KEGG R02978; MetaNetX MNXR94866.
- Rtotalcoa c + Sphinganine -> CoA + Dihydroceramide (homo sapiens) + H+ in the cytosol. Dihydrosphingosine N-acyltransferase, no gene assigned. MetaNetX MNXR97789.
- Dihydroceramide (homo sapiens) + NADP+ -> Ceramide (homo sapiens) + H+ + NADPH in the cytosol. Dihydroceramide desaturase, no gene assigned. MetaNetX MNXR97385.
- Ceramide (homo sapiens) + Phosphatidylcholine (homo sapiens) -> Diacylglycerol (homo sapiens) + Sphingomyelin (homo sapiens) in the cytosol. Sphingomyelin synthase (homo sapiens), no gene assigned. MetaNetX MNXR104453.